Cysteine Metabolism in Escherichia coli str. K-12 substr. MG1655
Subsystem of m9-EX_glc__D_e:10.0-deletion_CraContext_Model (extrevaro/e-merlin), a genome-scale metabolic model of Escherichia coli str. K-12 substr. MG1655. It holds 13 reactions and 25 genes.
The model file names no subsystems; reactions are grouped by the subsystem or pathway that their identifiers have in BiGG, VMH, KEGG or MetaCyc, so a group may be only a fragment of its pathway.

- Cys Gly C5H10N2O3S + H2O → L-Cysteine + Glycine in the cytosol. Alanyl aminopeptidase (cys-gly) (EC 3.4.11.1, 3.4.11.2, 3.4.11.23), encoded by pepD [b0237] or pepN [b0932] or pepB [b2523] or pepA [b4260].
- L-Cysteine + H2O → Hydrogen sulfide + Ammonium + Pyruvate in the cytosol. Cysteine Desulfhydrase (EC 4.4.1.1, 4.4.1.28, 4.4.1.8), encoded by metC [b3008] or tnaA [b3708].
- O-Acetyl-L-serine + Hydrogen sulfide → Acetate + L-Cysteine + H+ in the cytosol. Cysteine synthase (EC 2.5.1.47, 2.5.1.65), encoded by cysK [b2414] or cysM [b2421].
- D-Cysteine + H2O → Hydrogen sulfide + Ammonium + Pyruvate in the cytosol. D-cysteine desulfhydrase (EC 4.4.1.15), encoded by dcyD [b1919].
- 3-Sulfino-L-alanine + 2 H+ → L-Alanine + Sulfur dioxide in the cytosol. L-cysteine sulfinic acid desulfurase (EC 4.1.1.12, 4.4.1.1), encoded by csdA [b2810].
- Hydrogen cyanide + Mercaptopyruvate → H+ + Thiocyanate + Pyruvate in the cytosol. 3-mercaptopyruvate sulfurtransferase (EC 2.8.1.2), encoded by sseA [b2521].
- ATP C10H12N5O13P3 + GTP C10H12N5O14P3 + H2O + Sulfate → Adenosine 5'-phosphosulfate + GDP C10H12N5O11P2 + Phosphate + Diphosphate in the cytosol. Sulfate adenyltransferase (EC 2.7.7.4), encoded by cysN [b2751] and cysD [b2752].
- Adenosine 5'-phosphosulfate + ATP C10H12N5O13P3 → ADP C10H12N5O10P2 + H+ + 3'-Phosphoadenylyl sulfate in the cytosol. Adenylyl-sulfate kinase (EC 2.7.1.25), encoded by cysC [b2750].
- 3'-Phosphoadenylyl sulfate + Reduced thioredoxin → 2 H+ + Adenosine 3',5'-bisphosphate + Oxidized thioredoxin + Sulfite in the cytosol. Phosphoadenylyl-sulfate reductase (thioredoxin) (EC 1.8.4.8), encoded by (trxC [b2582] and cysH [b2762]) or (cysH [b2762] and trxA [b3781]).
- H2O + Adenosine 3',5'-bisphosphate → AMP C10H12N5O7P + Phosphate in the cytosol. 3',5'-bisphosphate nucleotidase (EC 3.1.3.7, 3.1.3.97), encoded by cysQ [b4214].
- 5 H+ + 3 NADPH + Sulfite → 3 H2O + Hydrogen sulfide + 3 NADP+ in the cytosol. Sulfite reductase (NADPH2) (EC 1.8.1.2), encoded by cysI [b2763] and cysJ [b2764].
- Glutaredoxin (reduced) + 3'-Phosphoadenylyl sulfate → Glutaredoxin (oxidized) + 2 H+ + Adenosine 3',5'-bisphosphate + Sulfite in the cytosol. Phosphoadenylyl-sulfate reductase (glutaredoxin) (EC 1.8.4.8), encoded by (grxA [b0849] and cysH [b2762]) or (grxB [b1064] and cysH [b2762]) or (grxD [b1654] and cysH [b2762]) or (cysH [b2762] and grxC [b3610]).
- Acetyl-CoA + L-Serine ⇌ O-Acetyl-L-serine + CoA in the cytosol. Serine O-acetyltransferase (EC 2.3.1.30), encoded by cysE [b3607].

Genes: cysC, pepD, pepN, pepB, pepA, cysQ, dcyD, metC, tnaA, cysK, cysM, csdA, sseA, trxC, cysH, trxA, grxA, grxB, grxD, grxC, cysN, cysD, cysE, cysI, cysJ